blankName (bioengtaltech/eciYali5-GEM): Synthesis and degradation of ketone bodies
Organism: Yarrowia lipolytica CLIB122
5 reactions and 3 genes.

1. hydroxymethylglutaryl CoA synthase
   acetoacetyl-CoA + H2O + acetyl-CoA + 2.47485 prot_Q6BZW0 -> H+_p+1 + 3-hydroxy-3-methylglutaryl-CoA + CoA  (cytoplasm)
   Genes: YALI0F30481g

2. hydroxymethylglutaryl CoA synthase
   acetoacetyl-CoA [mitochondrion] + H2O [mitochondrion] + acetyl-CoA [mitochondrion] + 2.47485 prot_Q6BZW0 [cytoplasm] -> H+_p+1 [mitochondrion] + 3-hydroxy-3-methylglutaryl-CoA [mitochondrion] + CoA [mitochondrion]
   Genes: YALI0F30481g

3. hydroxymethylglutaryl-CoA lyase
   3-hydroxy-3-methylglutaryl-CoA [mitochondrion] + 101.633 prot_Q6CDN6 [cytoplasm] -> acetoacetate [mitochondrion] + acetyl-CoA [mitochondrion]
   Genes: YALI0B22550g

4. succinyl-CoA:acetoacetate CoA-transferase
   succinyl-CoA [mitochondrion] + acetoacetate [mitochondrion] + 0.154437 prot_Q6C098 [cytoplasm] -> acetoacetyl-CoA [mitochondrion] + succinate [mitochondrion]
   Genes: YALI0F26587g

5. succinyl-CoA:acetoacetate CoA-transferase (reversible)
   acetoacetyl-CoA [mitochondrion] + succinate [mitochondrion] + 0.0121449 prot_Q6C098 [cytoplasm] -> succinyl-CoA [mitochondrion] + acetoacetate [mitochondrion]
   Genes: YALI0F26587g

Genes: YALI0F30481g, YALI0F26587g, YALI0B22550g